Path2Models BMID000000142104: Biosynthesis of vancomycin group antibiotics
Organism: Nonlabens dokdonensis (strain DSM 17205 / KCTC 12402 / DSW-6)
1 reaction and 2 genes.
The model assigns no subsystems; reactions are grouped by the KEGG pathway of their KEGG reaction, so a group may be only a fragment of its pathway. Arrows are two-way because the pipeline did not curate directions.

1. dTDPglucose 4,6-hydro-lyase (MNXR5009_i), EC 4.2.1.46
   H2O + dTDP-4-dehydro-6-deoxy-alpha-D-glucose ⇌ dTDP-alpha-D-glucose  (intracellular)
   Genes: DDD_1366 or DDD_3562